A KEGG organism pathway
Organism: Chlamydia trachomatis L2/434/Bu (Prokaryotes > Bacteria > Chlamydiota > Chlamydia)
The steps and any description are KEGG's general ones. This genome's genes are matched to them by orthology.

## Genes
* xasA (CTL0468): glutamate/gamma-aminobutyrate antiporter [K20265]
* ribD (CTL0099): Riboflavin biosynthesis protein (diaminohydroxyphosphoribosylaminopyrimidine deaminase) [K11752; EC 3.5.4.26, 1.1.1.193]
* oppA3 (CTL0450): oligopeptide transport system binding protein [K15580]
* oppB (CTL0451): oligopeptide transport system membrane permease [K15581]
* oppC (CTL0452): oligopeptide transport system membrane permease [K15582]
* oppF (CTL0454): oligopeptide transport system ATP-binding protein [K15583]
* oppD (CTL0453): oligopeptide transport system ATP-binding protein [K10823]
* oppA2 (CTL0427): Oligopeptide transport system binding protein [K02035]
* oppA (CTL0394): oligopeptide transport system binding protein [K02035]
* oppA4 (CTL0741): oligopeptide transport system, binding protein [K02035]
* oppB2 (CTL0740): oligopeptide transport system membrane permease [K02033]
* oppC2 (CTL0739): oligonucleotide transport system permease [K02034]
* dppD (CTL0059): ABC transport protein, ATPase component [K02031]
* dppF (CTL0058): ABC transport protein, ATPase component [K02032]
* oxaA (CTL0503): inner membrane protein [K03217]
* secF (CTL0708): protein translocase (secFG fusion protein) [K12257]
* secE (CTL0573): protein translocase subunit [K03073]
* secG (CTL0606): preprotein translocase [K03075]
* secY (CTL0772): protein translocase subunit [K03076]
* CTL0110: preprotein translocase [K03210]
* secA (CTL0070): preprotein translocase subunit [K03070; EC 7.4.2.8]
* ftsY (CTL0192): Cell Division Protein [K03110]
* ffh (CTL0280): signal recognition particle, subunit FFH/SRP54 [K03106; EC 3.6.5.4]

This pathway is Quorum sensing - Chlamydia trachomatis L2/434/Bu.
KEGG pathway ctb02024
Class: Cellular Processes > Cellular community - prokaryotes

Quorum sensing (QS) is a regulatory system that allows bacteria to share information about cell density and adjust gene expression accordingly. All QS bacteria produce and release chemical signal molecules called autoinducers (AIs) that increase in concentration as a function of cell density. The most commonly studied AIs belong to one of the following three categories: acylated homoserine lactones, also referred to as AI-1, used by Gram-negative bacteria; peptide signals, used by Gram-positive bacteria; and AI-2, used by both Gram-negative and Gram-positive bacteria. QS can be divided into at least 4 steps: production of AIs by the bacterial cell; release of AIs, either actively or passively, into the surrounding environment; recognition of AIs by specific receptors; and leading to changes in gene regulation once they exceed a threshold concentration. The processes controlled by QS include virulence, competence, conjugation, antibiotic production, motility, sporulation, and biofilm formation.
